Glyoxylate Metabolism in an organism or community that the file does not name
Subsystem of SRR9274875.asm1 (Gibbons-Lab/2021_microbiome_course_data), a genome-scale metabolic model of an organism or community that the file does not name. It holds 4 reactions and 2 genes.
The model file names no subsystems; reactions are grouped by the subsystem or pathway that their identifiers have in BiGG, VMH, KEGG or MetaCyc, so a group may be only a fragment of its pathway.

1. Dehydroglycine Hydratase
   Dehydroglycine + H2O + H+ → Glyoxylate + Ammonium  (cytosol)
   Genes: none (spontaneous)

2. Glycolate dehydrogenase (NAD), EC 1.1.1.26, 1.1.1.29, 1.1.1.79
   Glyoxylate + H+ + Nicotinamide adenine dinucleotide - reduced → Glycolate + Nicotinamide adenine dinucleotide  (cytosol)
   Genes: k141_14_192

3. Glycolate dehydrogenase (NADP), EC 1.1.1.79
   Glyoxylate + H+ + Nicotinamide adenine dinucleotide phosphate - reduced → Glycolate + Nicotinamide adenine dinucleotide phosphate  (cytosol)
   Genes: k141_14_192

4. Glycerate kinase, EC 2.7.1.31
   ATP + (R)-Glycerate → 3-Phospho-D-glycerate + ADP + H+  (cytosol)
   Genes: k141_27_6